N-glycan degradation in Campylobacter jejuni RM1221
Subsystem of AGORA2 Campylobacter jejuni RM1221, a genome-scale metabolic model of Campylobacter jejuni RM1221, version 2.01. It holds 4 reactions and 4 genes.

- N4-(Acetyl-Beta-D-Glucosaminyl)Asparagine + Water <-> N-acetyl-D-glucosamine + L-asparagine in the cytosol. 1-beta-Aspartyl-N-acetyl-D-glucosaminylamine L-asparaginohydrolase, encoded by WP_002859314.1.
- CMP-N-acetyl-beta-neuraminate(2-) + alpha-N-acetylneuraminosyl-(2->3)-beta-D-galactosyl-(1->4)-beta-D-glucosylceramide(1-) <-> CMP + GD3 + proton in the cytosol. CMP-N-acetylneuraminate:alpha-N-acetylneuraminyl-2,3-beta-D-galactoside alpha-2,8-N-acetylneuraminyltransferase, encoded by CJE_RS09040.
- alpha-N-Acetylneuraminyl-2,3-beta-D-galactosyl-R + CMP-N-acetyl-beta-neuraminate(2-) <-> alpha-N-Acetylneuraminyl-2,8-alpha-N-acetylneuraminyl-2,3-beta-D- galactosyl-R + CMP + proton in the cytosol. CMP-N-acetylneuraminate:alpha-N-acetylneuraminyl-2,3-beta-D-galactoside alpha-2,8-N-acetylneuraminyltransferase, encoded by CJE_RS09040.
- D-Galactosyl-1,4-beta-D-glucosyl-R + UDP-D-galactose(2-) <-> D-Galactosyl-1,3-beta-D-galactosyl-1,4-beta-D-glucosyl-R + proton + UDP in the cytosol. UDP-alpha-D-galactose:D-galactosyl-(1->4)-beta-D-glucosyl-R 3-beta-galactosyltransferase, encoded by WP_002867737.1 or CJE_RS01660.

Genes: WP_002859314.1, CJE_RS09040, WP_002867737.1, CJE_RS01660